One subsystem of Genome-scale model of Yarrowia lipolytica W29 (Wheeldon-Lab/iyali26_gem), a genome-scale metabolic model of Yarrowia lipolytica: 65 reactions and 29 genes.

1. 5'-nucleotidase (CMP), EC 3.1.3.5
   H2O + CMP => phosphate + cytidine  (cytoplasm)
   Genes: YALI1_F34187g

2. cytidine deaminase, EC 3.5.4.5
   H+_p+1 + H2O + cytidine => ammonium + uridine  (cytoplasm)
   Genes: YALI1_D21023g

3. uridine kinase (ATP:uridine), EC 2.7.1.48
   ATP + uridine => H+_p+1 + ADP + UMP  (cytoplasm)
   Genes: YALI1_E36477g

4. cytosine deaminase, EC 3.5.4.1
   H+_p+1 + H2O + cytosine => ammonium + uracil  (cytoplasm)
   Genes: YALI1_F29751g

5. deoxyuridine phosphorylase, EC 2.4.2.1
   phosphate + 2'-deoxyuridine <=> uracil + 2-deoxy-D-ribofuranose 1-phosphate  (cytoplasm)
   Genes: YALI1_F37714g

6. uracil phosphoribosyltransferase, EC 2.4.2.9
   PRPP + uracil + 5 H+_p+1 => UMP + diphosphate  (cytoplasm)
   Genes: YALI1_F38986g

7. 5'-nucleotidase (UMP), EC 3.1.3.5
   H2O + UMP => phosphate + uridine  (cytoplasm)
   Genes: YALI1_F34187g

8. uridine kinase (GTP:uridine), EC 2.7.1.48
   uridine + GTP => H+_p+1 + UMP + GDP  (cytoplasm)
   Genes: YALI1_E36477g

9. dCMP deaminase, EC 3.5.4.12
   H+_p+1 + H2O + dCMP <=> ammonium + dUMP  (cytoplasm)
   Genes: YALI1_C32031g

10. thymidylate synthase, EC 2.1.1.45
   5,10-methylenetetrahydrofolate + dUMP => dihydrofolic acid + dTMP + 2 H+_p+1  (cytoplasm)
   Genes: YALI1_C15297g

11. dCTP deaminase, EC 3.5.4.12
   H+_p+1 + H2O + dCTP => ammonium + dUTP  (cytoplasm)
   Genes: YALI1_C32031g

12. dUTP diphosphatase, EC 3.6.1.23
   H2O + dUTP => H+_p+1 + diphosphate + dUMP  (cytoplasm)
   Genes: YALI1_F25908g

13. deoxycytidine deaminase, EC 3.5.4.5
   H+_p+1 + H2O + deoxycytidine => ammonium + 2'-deoxyuridine  (cytoplasm)
   Genes: YALI1_D21023g

14. dihydroorotase, EC 3.5.2.3
   H2O + (S)-dihydroorotate <=> H+_p+1 + N-carbamoyl-L-aspartate  (cytoplasm)
   Genes: YALI1_F29987g

15. orotate phosphoribosyltransferase, EC 2.4.2.10
   diphosphate + orotidine 5'-(dihydrogen phosphate) <=> PRPP + orotate + 2 H+_p+1  (cytoplasm)
   Genes: YALI1_F28485g

16. orotidine-5'-phosphate decarboxylase, EC 4.1.1.23
   4 H+_p+1 + orotidine 5'-(dihydrogen phosphate) => CO2 + UMP  (cytoplasm)

17. UMP kinase
   ATP + UMP <=> UDP + ADP  (cytoplasm)
   Genes: YALI1_F12969g

18. UTP:uridine 5'-phosphotransferase, EC 2.7.1.48
   uridine + UTP <=> H+_p+1 + UDP + UMP  (cytoplasm)
   Genes: YALI1_E36477g

19. thioredoxin reductase (NADPH), EC 1.8.1.9
   H+_p+1 + NADPH + TRX1-disulphide => NADP(+) + TRX1  (cytoplasm)
   Genes: YALI1_D35735g and YALI1_F02309g

20. ribonucleoside-triphosphate reductase (CTP), EC 1.17.4.2
   CTP + TRX1 => H2O + dCTP + TRX1-disulphide  (cytoplasm)
   Genes: YALI1_F02309g

21. nucleoside diphosphate kinase, EC 2.7.4.6
   ATP + dCDP <=> ADP + dCTP  (cytoplasm)
   Genes: YALI1_F12874g

22. dCTP:uridine 5'-phosphotransferase, EC 2.7.1.48
   uridine + dCTP <=> H+_p+1 + UMP + dCDP  (cytoplasm)
   Genes: YALI1_E36477g

23. ATP:cytidine 5'-phosphotransferase, EC 2.7.1.48
   ATP + cytidine <=> H+_p+1 + CMP + ADP  (cytoplasm)
   Genes: YALI1_E36477g

24. UTP:cytidine 5'-phosphotransferase, EC 2.7.1.48
   cytidine + UTP <=> H+_p+1 + UDP + CMP  (cytoplasm)
   Genes: YALI1_E36477g

25. ITP:cytidine 5'-phosphotransferase, EC 2.7.1.48
   cytidine + ITP <=> H+_p+1 + CMP + IDP  (cytoplasm)
   Genes: YALI1_E36477g

26. ITP:uridine 5'-phosphotransferase, EC 2.7.1.48
   uridine + ITP <=> H+_p+1 + UMP + IDP  (cytoplasm)
   Genes: YALI1_E36477g

27. dATP:cytidine 5'-phosphotransferase, EC 2.7.1.48
   cytidine + dATP <=> H+_p+1 + CMP + dADP  (cytoplasm)
   Genes: YALI1_E36477g

28. dATP:uridine 5'-phosphotransferase, EC 2.7.1.48
   uridine + dATP <=> H+_p+1 + UMP + dADP  (cytoplasm)
   Genes: YALI1_E36477g

29. dGTP:uridine 5'-phosphotransferase, EC 2.7.1.48
   uridine + dGTP <=> H+_p+1 + UMP + dGDP  (cytoplasm)
   Genes: YALI1_E36477g

30. dGTP:cytidine 5'-phosphotransferase, EC 2.7.1.48
   cytidine + dGTP <=> H+_p+1 + CMP + dGDP  (cytoplasm)
   Genes: YALI1_E36477g

31. dTTP:cytidine 5'-phosphotransferase, EC 2.7.1.48
   cytidine + dTTP <=> H+_p+1 + CMP + dTDP  (cytoplasm)
   Genes: YALI1_E36477g

32. dTTP:uridine 5'-phosphotransferase, EC 2.7.1.48
   uridine + dTTP <=> H+_p+1 + UMP + dTDP  (cytoplasm)
   Genes: YALI1_E36477g

33. dUTP:uridine 5'-phosphotransferase, EC 2.7.1.48
   uridine + dUTP <=> H+_p+1 + UMP + dUDP  (cytoplasm)
   Genes: YALI1_E36477g

34. dCTP:cytidine 5'-phosphotransferase, EC 2.7.1.48
   cytidine + dCTP <=> H+_p+1 + CMP + dCDP  (cytoplasm)
   Genes: YALI1_E36477g

35. dUTP:cytidine 5'-phosphotransferase, EC 2.7.1.48
   cytidine + dUTP <=> H+_p+1 + CMP + dUDP  (cytoplasm)
   Genes: YALI1_E36477g

36. UMP:diphosphate phospho-alpha-D-ribosyltransferase, EC 2.4.2.9
   PRPP + uracil + 5 H+_p+1 => UMP + diphosphate  (cytoplasm)
   Genes: YALI1_E24479g or YALI1_F38986g

37. nucleoside diphosphate kinase, EC 2.7.4.6
   ATP + dUDP <=> ADP + dUTP  (cytoplasm)
   Genes: YALI1_F12874g

38. uridylate kinase (dUMP)
   ATP + dUMP <=> ADP + dUDP  (cytoplasm)
   Genes: YALI1_F12969g

39. cytidylate kinase (dCMP), EC 2.7.4.14
   ATP + dCMP <=> ADP + dCDP  (cytoplasm)
   Genes: YALI1_F12969g

40. dTMP kinase, EC 2.7.4.9
   ATP + dTMP <=> ADP + dTDP  (cytoplasm)
   Genes: YALI1_C18590g

41. nucleoside diphosphate kinase, EC 2.7.4.6
   ATP + dTDP <=> ADP + dTTP  (cytoplasm)
   Genes: YALI1_F12874g

42. dTTP nucleotidohydrolase, EC 3.6.1.5
   H2O + dTTP => H+_p+1 + phosphate + dTDP  (cytoplasm)
   Genes: YALI1_C27061g

43. dTDP phosphohydrolase, EC 3.6.1.5
   H2O + dTDP => H+_p+1 + phosphate + dTMP  (cytoplasm)
   Genes: YALI1_C27061g

44. 5'-nucleotidase (dTMP), EC 3.1.3.5
   H2O + dTMP => phosphate + thymidine  (cytoplasm)
   Genes: YALI1_F34187g

45. thymidine phosphorylase, EC 2.4.2.4, 2.4.2.1
   phosphate + thymidine <=> 2-deoxy-D-ribofuranose 1-phosphate + thymine  (cytoplasm)
   Genes: YALI1_F37714g

46. ribonucleoside-triphosphate reductase (UTP), EC 1.17.4.2
   UTP + TRX1 => H2O + dUTP + TRX1-disulphide  (cytoplasm)
   Genes: YALI1_F02309g

47. ribonucleotide reductase, EC 1.17.4.1
   CDP + TRX1 => H2O + TRX1-disulphide + dCDP  (cytoplasm)
   Genes: YALI1_D04261g or YALI1_F39330g or YALI1_B05072g

48. ribonucleotide reductase, EC 1.17.4.1
   UDP + TRX1 => H2O + TRX1-disulphide + dUDP  (cytoplasm)
   Genes: YALI1_F39330g or (YALI1_B05072g and YALI1_F02309g)

49. cytidine kinase (GTP), EC 2.7.1.48
   cytidine + GTP => H+_p+1 + CMP + GDP  (cytoplasm)
   Genes: YALI1_E36477g

50. carbamoyl-phosphate synthase (glutamine-hydrolysing), EC 6.3.5.5, 2.1.3.2, 3.5.1.2, 6.3.4.16
   H2O + L-glutamine + 2 ATP + bicarbonate => H+_p+1 + phosphate + L-glutamate + 2 ADP + carbamoyl phosphate  (cytoplasm)
   Genes: YALI1_C33005g or YALI1_D09420g or YALI1_E11768g

51. aspartate carbamoyltransferase, EC 2.1.3.2, 3.5.1.2, 6.3.4.16, 6.3.5.5
   L-aspartate + carbamoyl phosphate => H+_p+1 + phosphate + N-carbamoyl-L-aspartate  (cytoplasm)
   Genes: YALI1_C33005g or YALI1_D09420g or YALI1_E11768g

52. dihydoorotic acid dehydrogenase, EC 1.3.98.1, 1.3.5.2
   fumarate + (S)-dihydroorotate => orotate + succinate  (cytoplasm)
   Genes: YALI1_D23995g

53. nucleoside diphosphatase, EC 3.6.1.5
   UDP + H2O => H+_p+1 + phosphate + UMP  (cytoplasm)
   Genes: YALI1_C27061g

54. nucleoside-diphosphate kinase (ATP:UDP), EC 2.7.4.6
   UDP + ATP <=> ADP + UTP  (cytoplasm)
   Genes: YALI1_F12874g

55. CTP synthase (glutamine), EC 6.3.4.2
   H2O + L-glutamine + ATP + UTP => 2 H+_p+1 + phosphate + L-glutamate + ADP + CTP  (cytoplasm)
   Genes: YALI1_B07366g

56. nucleoside diphosphate kinase, EC 2.7.4.6
   ATP + CDP <=> ADP + CTP  (cytoplasm)
   Genes: YALI1_F12874g

57. nucleoside triphosphatase, EC 3.6.1.5
   H2O + CTP => H+_p+1 + phosphate + CDP  (cytoplasm)
   Genes: YALI1_C27061g

58. nucleoside diphosphatase, EC 3.6.1.5
   H2O + CDP => H+_p+1 + phosphate + CMP  (cytoplasm)
   Genes: YALI1_C27061g

59. cytidylate kinase (CMP)
   CMP + ATP <=> ADP + CDP  (cytoplasm)
   Genes: YALI1_F12969g

60. CTP synthase (NH3), EC 6.3.4.2
   ammonium + ATP + UTP => 2 H+_p+1 + phosphate + ADP + CTP  (cytoplasm)
   Genes: YALI1_B07366g

61. nucleoside triphosphatase, EC 3.6.1.5
   H2O + UTP => H+_p+1 + UDP + phosphate  (cytoplasm)
   Genes: YALI1_C27061g

62. Uridine triphosphate pyrophosphohydrolase, EC 3.6.1.19, 3.6.1.66
   H2O + UTP => H+_p+1 + UMP + diphosphate  (cytoplasm)
   Genes: YALI1_B29883g

63. thioredoxin reductase (NADPH), EC 1.8.1.9, 1.8.1.7
   H+_p+1 + NADPH + TRX1-disulphide => NADP(+) + TRX1  (mitochondria)
   Genes: (YALI1_E27791g and YALI1_D35735g) or (YALI1_E21406g and YALI1_F02309g)

64. 5'-nucleotidase (dCMP), EC 3.1.3.5
   H2O + dCMP => phosphate + deoxycytidine  (cytoplasm)
   Genes: YALI1_F34187g

65. ribonucleotide reductase, EC 1.17.4.1
   TRX1 [nucleus] + UDP [nucleus] => H2O [cytoplasm] + TRX1-disulphide [nucleus] + dUDP [nucleus]
   Genes: YALI1_F39330g or (YALI1_B05072g and YALI1_F02309g)

Subsystem: Pyrimidine metabolism